Pathway: Protein export - Helicobacter pylori oki128
KEGG pathway hpyd03060
Organism: Helicobacter pylori oki128 (Prokaryotes > Bacteria > Campylobacterota > Helicobacter)
Derived from the reference map by orthology, which does not show that the pathway is active here.
Class: Genetic Information Processing > Folding, sorting and degradation

The protein export is the active transport of proteins from the cytoplasm to the exterior of the cell, or to the periplasmic compartment in Gram-negative bacteria. The sec dependent pathway is the general protein export system that transports newly synthesized proteins into or across the cell membrane. The translocation channel is formed from a conserved trimeric membrane protein complex, called the Sec61/SecY complex. The twin-arginine translocation (Tat) pathway is another protein transport system that transports folded proteins in bacteria, archaea, and chloroplasts. Many Tat systems comprise three functionally different membrane proteins, TatA, TatB, and TatC, but TatA and TatE seem to have overlapping functions, with TatA having by far the more important role.

## Genes
  HPOKI128_07400: preprotein translocase subunit SecY [K03076]
  HPOKI128_05760: preprotein translocase subunit SecE [K03073]
  HPOKI128_07640: preprotein translocase subunit SecG [K03075]
  HPOKI128_00245: preprotein translocase subunit SecD [K03072]
  secF (HPOKI128_00240): preprotein translocase subunit SecF [K03074]
  HPOKI128_00250: preprotein translocase subunit YajC [K03210]
  HPOKI128_06750: insertase [K03217]
  secA (HPOKI128_03755): preprotein translocase subunit SecA [K03070; EC 7.4.2.8]
  HPOKI128_05465: signal recognition particle [K03106; EC 3.6.5.4]
  HPOKI128_03640: cell division protein FtsY [K03110]
  HPOKI128_01705: preprotein translocase subunit TatA [K03116]
  HPOKI128_02035: translocase [K03117]
  HPOKI128_02030: preprotein translocase subunit TatC [K03118]
  HPOKI128_02735: signal peptidase [K03100; EC 3.4.21.89]
  HPOKI128_00430: peptidase A8 [K03101; EC 3.4.23.36]
